Flagellar assembly - Chlamydia trachomatis IU888
KEGG pathway ctra02040
Organism: Chlamydia trachomatis IU888 (Prokaryotes > Bacteria > Chlamydiota > Chlamydia)
The steps and any description are KEGG's general ones. This genome's genes are matched to them by orthology.
Class: Cellular Processes > Cell motility

Genes:
- fliF (BN442_7291): flagellar M-Ring Protein [K02409]
- BN442_7281: conserved hypothetical protein [K02411]
- fliI (BN442_7271): flagellum-specific ATP synthase [K02412; EC 7.4.2.8]
- sctQ (BN442_6821): Type III secretion component, basal body [K02417]
- flhA (BN442_0611): Flagellar biosynthesis protein (export) [K02400]
- rpoD (BN442_6241): RNA polymerase sigma factor [K03086]
- rpoN (BN442_6181): RNA polymerase sigma-54 factor [K03092]
- fliA (BN442_0621): RNA polymerase sigma factor [K02405]
